Phenylpropanoid biosynthesis in Bacillus thuringiensis (strain BMB171)
Subsystem of Path2Models BMID000000141257, a genome-scale metabolic model of Bacillus thuringiensis (strain BMB171). It holds 1 reaction and 2 genes.
The model assigns no subsystems; reactions are grouped by the KEGG pathway of their KEGG reaction, so a group may be only a fragment of its pathway. Arrows are two-way because the pipeline did not curate directions.

1. S-Adenosyl-L-methionine:caffeoyl-CoA 3-O-methyltransferase (MNXR7659_i), EC 2.1.1.104
   H(+) + S-adenosyl-L-homocysteine + feruloyl-CoA <-> S-adenosyl-L-methionine + caffeoyl-CoA  (intracellular)
   Genes: MetaCyc_GJBQ_2261_MONOMER or MetaCyc_GJBQ_4162_MONOMER

Genes: MetaCyc_GJBQ_2261_MONOMER, MetaCyc_GJBQ_4162_MONOMER